One subsystem of AGORA2 Escherichia coli KTE79, a genome-scale metabolic model of Escherichia coli KTE79, version 2.01: 13 reactions and 8 genes.

reaction | equation | compartment | EC | gene rule | PMID
N-Acetyl-D-galactosaminyl-(N-acetylneuraminyl)-D-galactosyl-D-glucosylceramide Hydrolase | N-Acetyl-D-galactosaminyl-1,4-beta-N-acetylneuraminyl-2,3-alpha-D- galactosyl-1,4-beta-D-glucosylceramide + H2O <-> N-acetylneuraminate + GA2 | cytosol | - | WP_000871512.1 | -
(N-Acetylneuraminyl)-D-galactosyl-D-glucosylceramide hydrolase | beta-D-Galactosyl-1,4-beta-D-glucosylceramide + N-acetylneuraminate <-> alpha-N-acetylneuraminosyl-(2->3)-beta-D-galactosyl-(1->4)-beta-D-glucosylceramide(1-) + H2O | cytosol | - | WP_000871512.1 | -
beta-D-Galactosyl-1,4-beta-D-glucosylceramide galactohydrolase | beta-D-Galactosyl-1,4-beta-D-glucosylceramide + H2O <-> D-Galactose + D-glucosyl-N-acylsphingosine | cytosol | - | WP_001589783.1 or A1UU_RS10830 | -
beta-D-Galactosyl-1,4-beta-D-glucosylceramide galactohydrolase | beta-D-Galactosyl-1,4-beta-D-glucosylceramide + H2O <-> beta D-Galactose + D-glucosyl-N-acylsphingosine | cytosol | - | WP_001589783.1 or A1UU_RS10830 | -
Phosphatidate Phosphatase | ceramide 1-phosphate(2-) + H2O -> N-acylsphingosine + phosphate | cytosol | 3.1.3.4 | WP_001590243.1 | -
Sphingomyelin Synthase (Homo Sapiens) | N-acylsphingosine + Phosphatidylcholine -> diglyceride + sphingomyelin betaine | cytosol | - | WP_000461642.1 | -
Sphingomyelin Phosphodiesterase | H2O + sphingomyelin betaine -> choline phosphate(1-) + N-acylsphingosine + H+ | cytosol | 3.1.4.12 | A1UU_RS13690 | -
S-Adenosyl-L-Methionine:Phosphodimethylethanolamine N-Methyltransferase | Phosphodimethylethanolamine + S-Adenosyl-L-methionine <-> S-Adenosyl-L-homocysteine + choline phosphate(1-) | cytosol | 2.1.1.103 | WP_001590934.1 | -
S-Adenosyl-L-Methionine:Methylethanolamine Phosphate N-Methyltransferase | N-methylethanolaminium phosphate(1-) + S-Adenosyl-L-methionine <-> Phosphodimethylethanolamine + S-Adenosyl-L-homocysteine + 2 H+ | cytosol | 2.1.1.103 | WP_001590934.1 | -
Phosphatidate Phosphatase | H2O + sphingosine 1-phosphate(1-) -> phosphate + sphingosine(1+) | cytosol | 3.1.3.4 | WP_001590243.1 | -
Sialidase, Cytosol (Neu2) | N-acetylneuraminosyl-D-galactosyl-N-acetyl-D-galactosaminyl-(N-acetylneuraminosyl)-D-galactosyl-D-glucosylceramide dianion + H2O -> N-acetylneuraminate + ganglioside GM1 | cytosol | - | WP_000871512.1 | -
Serine C-Palmitoyltransferase | H+ + Palmitoyl-CoA (n-C16:0CoA) + L-serine -> (2S)-1-hydroxy-3-oxooctadecan-2-aminium + CO2 + CoA | cytosol | 2.3.1.50 | WP_001590981.1 | -
3-Sn-Phosphatidate Phosphohydrolase Sphingolipid Metabolism | H2O + (2S,3R)-2-azaniumyl-3-hydroxyoctadecyl phosphate -> phosphate + sphinganine(1+) | cytosol | 3.1.3.4 | WP_001590243.1 | -

Subsystem: Sphingolipid metabolism